AUG15_reduced_model_CF_ZeLa_P6_Bio144 (LewisLabUCSD/iCHO3K): CHOLESTEROL METABOLISM
Organism: an organism or community that the file does not name
178 reactions and 33 genes.

1. Dimethylallyltranstransferase, EC 2.5.1.1
   isopentenyl diphosphate + dimethylallyl diphosphate → diphosphate + geranyl diphosphate  (cytosol)
   Genes: Fdps or Ggps1

2. Geranyltranstransferase, EC 2.5.1.10
   isopentenyl diphosphate + geranyl diphosphate → diphosphate + farnesyl diphosphate  (cytosol)
   Genes: Ggps1 or Fdps

3. Hydroxymethylglutaryl CoA reductase (ir), EC 1.1.1.34
   2 H+ + 2 NADPH + hydroxymethylglutaryl coa c27h39n7o20p3s → CoA + 2 NADP+ + (r)-mevalonate; 3,5-dihydroxy-3-methylvaleric acid  (peroxisome)
   Genes: Hmgcr

4. mevalonate kinase (atp), EC 2.7.1.36
   atp c10h12n5o13p3 + (r)-mevalonate; 3,5-dihydroxy-3-methylvaleric acid → H+ + adp c10h12n5o10p2 + r 5 phosphomevalonate c6h10o7p  (peroxisome)
   Genes: Mvk

5. phosphomevalonate kinase, EC 2.7.4.2
   atp c10h12n5o13p3 + r 5 phosphomevalonate c6h10o7p → r 5 diphosphomevalonate c6h10o10p2 + adp c10h12n5o10p2  (peroxisome)
   Genes: Pmvk

6. diphosphomevalonate decarboxylase, EC 4.1.1.33
   r 5 diphosphomevalonate c6h10o10p2 + atp c10h12n5o13p3 → co2 + isopentenyl diphosphate + adp c10h12n5o10p2 + phosphate  (peroxisome)
   Genes: Mvd

7. dimethylallyltranstransferase, EC 2.5.1.1
   dimethylallyl diphosphate + isopentenyl diphosphate → geranyl diphosphate + diphosphate  (peroxisome)
   Genes: Fdps

8. geranyltranstransferase, EC 2.5.1.10
   isopentenyl diphosphate + geranyl diphosphate → diphosphate + farnesyl diphosphate  (peroxisome)
   Genes: Fdps

9. isopentenyl-diphosphate D-isomerase, EC 5.3.3.2
   isopentenyl diphosphate ⇌ dimethylallyl diphosphate  (peroxisome)
   Genes: Idi1 or Idi2

10. Hydroxymethylglutaryl CoA synthase (ir)
   h2o + acetyl-coa + acetoacetyl-coa → H+ + CoA + hydroxymethylglutaryl coa c27h39n7o20p3s  (cytosol)
   Genes: Hmgcs1

11. hydroxymethylglutaryl-CoA lyase, EC 4.1.3.4
   hydroxymethylglutaryl coa c27h39n7o20p3s → acetyl-coa + acetoacetate  (peroxisome)
   Genes: Hmgcl

12. acetyl-CoA C-acetyltransferase, mitochondrial, EC 2.3.1.9
   2 acetyl-coa → CoA + acetoacetyl-coa  (peroxisome)
   Genes: Acat1

13. (S)-3-Hydroxy-3-methylglutaryl-CoA acetoacetyl-CoA-lyase (CoA-acetylating) Synthesis and degradation of ketone bodies / Valine, leucine and isoleucine degradation / Butanoate metabolism EC:2.3.3.10
   H+ + CoA + hydroxymethylglutaryl coa c27h39n7o20p3s ⇌ h2o + acetyl-coa + acetoacetyl-coa  (peroxisome)
   Genes: Hmgcs1

14. (S)-2, 3-Epoxysqualene Mutase (Cyclizing, Lanosterol-Forming)
   squalene 2,3-epoxide → lanosterol  (cytosol)
   Genes: Lss

15. Sterol 14Alpha-Demethylase
   H+ + o2 + NADPH + lanosterol → h2o + NADP+ + 4,4-dimethyl-14alpha-hydroxymethyl-5alpha-cholesta-8,24-dien-3beta-ol  (cytosol)
   Genes: LOC100762189

16. Sterol 14Alpha-Demethylase
   H+ + o2 + NADPH + 4,4-dimethyl-14alpha-hydroxymethyl-5alpha-cholesta-8,24-dien-3beta-ol → 2 h2o + NADP+ + 4,4-dimethyl-14alpha-formyl-5alpha-cholesta-8,24-dien-3beta-ol  (cytosol)
   Genes: LOC100762189

17. Sterol 14Alpha-Demethylase
   o2 + NADPH + 4,4-dimethyl-14alpha-formyl-5alpha-cholesta-8,24-dien-3beta-ol → h2o + formate + NADP+ + 4,4-dimethyl-5alpha-cholesta-8,14,24-trien-3beta-ol  (cytosol)
   Genes: LOC100762189

18. 4, 4-Dimethyl-5A-Cholesta-8, 24-Dien-3B-Ol:NADP+ D14-Oxidoreductase
   H+ + NADPH + 4,4-dimethyl-5alpha-cholesta-8,14,24-trien-3beta-ol → NADP+ + 14-demethyllanosterol  (cytosol)
   Genes: Lbr or Tm7sf2

19. Methylsterol Monooxygenase
   H+ + o2 + NADPH + 14-demethyllanosterol → h2o + NADP+ + 4'-hydroxymethyl-4'-methyl-5'-cholesta-8,24-dien-3'-ol  (cytosol)
   Genes: Msmo1 or Faxdc2

20. Methylsterol Monooxygenase
   H+ + o2 + NADPH + 4'-hydroxymethyl-4'-methyl-5'-cholesta-8,24-dien-3'-ol → 2 h2o + NADP+ + 4'-formyl-4'-methyl-5'-cholesta-8,24-dien-3'-ol  (cytosol)
   Genes: Msmo1 or Faxdc2

21. Methylsterol Monooxygenase
   H+ + o2 + NADPH + 4'-formyl-4'-methyl-5'-cholesta-8,24-dien-3'-ol → h2o + NADP+ + 4alpha-methylzymosterol-4-carboxylate  (cytosol)
   Genes: Msmo1 or Faxdc2

22. 3Beta-Hydroxysteroid-4Alpha-Carboxylate 3-Dehydrogenase (Decarboxylating)
   NADP+ + 4alpha-methylzymosterol-4-carboxylate → H+ + co2 + NADPH + 3-keto-4-methylzymosterol  (cytosol)
   Genes: Nsdhl

23. 3Beta-Hydroxysteroid 3-Dehydrogenase
   H+ + NADPH + 3-keto-4-methylzymosterol ⇌ NADP+ + 4alpha-methylzymosterol  (cytosol)
   Genes: Hsd17b7

24. Methylsterol Monooxygenase
   H+ + o2 + NADPH + 4alpha-methylzymosterol → h2o + NADP+ + 4'-hydroxymethyl-5'-cholesta-8,24-dien-3'-ol  (cytosol)
   Genes: Msmo1 or Faxdc2

25. Methylsterol Monooxygenase
   H+ + o2 + NADPH + 4'-hydroxymethyl-5'-cholesta-8,24-dien-3'-ol → 2 h2o + NADP+ + 4'-formyl-5'-cholesta-8,24-dien-3'-ol  (cytosol)
   Genes: Msmo1 or Faxdc2

26. Methylsterol Monooxygenase
   H+ + o2 + NADPH + 4'-formyl-5'-cholesta-8,24-dien-3'-ol → h2o + NADP+ + 4'-carboxy-5'-cholesta-8,24-dien-3'-ol  (cytosol)
   Genes: Msmo1 or Faxdc2

27. 3Beta-Hydroxysteroid-4Alpha-Carboxylate 3-Dehydrogenase (Decarboxylating)
   NADP+ + 4'-carboxy-5'-cholesta-8,24-dien-3'-ol → H+ + co2 + NADPH + 5alpha-Cholesta-8,24-dien-3-one  (cytosol)
   Genes: Nsdhl

28. 3Beta-Hydroxysteroid 3-Dehydrogenase
   H+ + NADPH + 5alpha-Cholesta-8,24-dien-3-one → NADP+ + zymosterol c27h44o  (cytosol)
   Genes: Hsd17b7

29. Cholestenol Delta-Isomerase
   zymosterol c27h44o → 5alpha-cholesta-7,24-dien-3beta-ol  (cytosol)
   Genes: Ebp

30. HMR 1516
   H+ + o2 + NADPH + 5alpha-cholesta-7,24-dien-3beta-ol → 2 h2o + NADP+ + 7-dehydrodesmosterol  (cytosol)
   Genes: Sc5d

31. GapFill-R07507
   H+ + NADPH + 7-dehydrodesmosterol ⇌ NADP+ + cholesta-5,7-dien-3beta-ol  (cytosol)
   Genes: Dhcr24

32. Cholesterol:NADP+ Delta7-Oxidoreductase
   H+ + NADPH + cholesta-5,7-dien-3beta-ol → NADP+ + chsterol c  (cytosol)
   Genes: Dhcr7

33. esterification of cholesterol to cholesterol ester within enterocytes
   chsterol c + rtotalcoa c → CoA + cholesterol ester  (cytosol)
   Genes: Soat1 or Soat2

34. sterol O-acyltransferase (acyl-Coenzyme A: cholesterol acyltransferase) 1
   chsterol c + R group 1 Coenzyme A → CoA + cholesterol ester  (cytosol)
   Genes: Soat1 or Soat2

35. sterol O-acyltransferase (acyl-Coenzyme A: cholesterol acyltransferase) 1
   chsterol c + r group 2 coenzyme a → CoA + cholesterol ester  (cytosol)
   Genes: Soat1 or Soat2

36. RE2410, EC 1.3.1.21
   H+ + NADPH + 7-dehydrodesmosterol ⇌ NADP+ + desmosterol; 3beta-cholesta-5,24-dien-3-ol  (cytosol)

37. Cholesterol:NADP+ Delta24-Oxidoreductase
   H+ + NADPH + desmosterol; 3beta-cholesta-5,24-dien-3-ol → NADP+ + chsterol c  (cytosol)
   Genes: Dhcr24

38. 3Beta-Hydroxysteroid-4Alpha-Carboxylate 3-Dehydrogenase (Decarboxylating)
   NAD+ + 4alpha-methylzymosterol-4-carboxylate → H+ + NADH + co2 + 3-keto-4-methylzymosterol  (cytosol)
   Genes: Nsdhl

39. Cytochrome P450 Lanosterol 14-Alpha-Demethylase (NADP)
   2 H+ + 3 o2 + 3 NADPH + lanosterol → 4 h2o + formate + 3 NADP+ + 4,4-dimethyl-5alpha-cholesta-8,14,24-trien-3beta-ol  (cytosol)
   Genes: LOC100762189

40. RE2407C
   H+ + NADPH + lanosterol ⇌ NADP+ + 24,25-dihydrolanosterol  (cytosol)

41. Sterol 14Alpha-Demethylase
   H+ + o2 + NADPH + 24,25-dihydrolanosterol → h2o + NADP+ + 4,4-dimethyl-14alpha-hydroxymethyl-5alpha-cholest-8-en-3beta-ol  (cytosol)
   Genes: LOC100762189

42. Sterol 14Alpha-Demethylase
   H+ + o2 + NADPH + 4,4-dimethyl-14alpha-hydroxymethyl-5alpha-cholest-8-en-3beta-ol → 2 h2o + NADP+ + 4,4-dimethyl-14alpha-formyl-5alpha-cholest-8-en-3beta-ol  (cytosol)
   Genes: LOC100762189

43. Sterol 14Alpha-Demethylase
   o2 + NADPH + 4,4-dimethyl-14alpha-formyl-5alpha-cholest-8-en-3beta-ol → h2o + formate + NADP+ + 4,4-dimethyl-5alpha-cholesta-8,14-dien-3beta-ol  (cytosol)
   Genes: LOC100762189

44. Delta14-Sterol Reductase
   H+ + NADPH + 4,4-dimethyl-5alpha-cholesta-8,14-dien-3beta-ol → NADP+ + 4,4-dimethylcholesta-8(9)-en-3beta-ol  (cytosol)
   Genes: Lbr or Tm7sf2

45. Methylsterol Monooxygenase
   H+ + o2 + NADPH + 4,4-dimethylcholesta-8(9)-en-3beta-ol → h2o + NADP+ + 4'-hydroxymethyl-4'-methyl-5'-cholesta-8-en-3'-ol  (cytosol)
   Genes: Msmo1 or Faxdc2

46. Methylsterol Monooxygenase
   H+ + o2 + NADPH + 4'-hydroxymethyl-4'-methyl-5'-cholesta-8-en-3'-ol → 2 h2o + NADP+ + 4'-formyl-4'-methyl-5'-cholesta-8-en-3'-ol  (cytosol)
   Genes: Msmo1 or Faxdc2

47. Methylsterol Monooxygenase
   H+ + o2 + NADPH + 4'-formyl-4'-methyl-5'-cholesta-8-en-3'-ol → h2o + NADP+ + 4'-carboxy-4'-methyl-5'-cholesta-8-en-3'-ol  (cytosol)
   Genes: Msmo1 or Faxdc2

48. 3Beta-Hydroxysteroid-4Alpha-Carboxylate 3-Dehydrogenase (Decarboxylating)
   NADP+ + 4'-carboxy-4'-methyl-5'-cholesta-8-en-3'-ol → H+ + co2 + NADPH + 4'-methyl-5'-cholesta-8-en-3-one  (cytosol)
   Genes: Nsdhl

49. 3Beta-Hydroxysteroid 3-Dehydrogenase
   H+ + NADPH + 4'-methyl-5'-cholesta-8-en-3-one → NADP+ + 4'-methyl-cholesta-8-enol  (cytosol)
   Genes: Hsd17b7

50. Methylsterol Monooxygenase
   H+ + o2 + NADPH + 4'-methyl-cholesta-8-enol → h2o + NADP+ + 4alpha-hydroxymethyl-5alpha-cholesta-8-en-3beta-ol  (cytosol)
   Genes: Msmo1 or Faxdc2

51. Methylsterol Monooxygenase
   H+ + o2 + NADPH + 4alpha-hydroxymethyl-5alpha-cholesta-8-en-3beta-ol → 2 h2o + NADP+ + 4alpha-formyl-5alpha-cholesta-8-en-3beta-ol  (cytosol)
   Genes: Msmo1 or Faxdc2

52. Methylsterol Monooxygenase
   H+ + o2 + NADPH + 4alpha-formyl-5alpha-cholesta-8-en-3beta-ol → h2o + NADP+ + 4'-carboxy-5'-cholesta-8-en-3'-ol  (cytosol)
   Genes: Msmo1 or Faxdc2

53. 3Beta-Hydroxysteroid-4Alpha-Carboxylate 3-Dehydrogenase (Decarboxylating)
   NADP+ + 4'-carboxy-5'-cholesta-8-en-3'-ol → H+ + co2 + NADPH + 5alpha-cholest-8-en-3-one  (cytosol)
   Genes: Nsdhl

54. 3Beta-Hydroxysteroid 3-Dehydrogenase
   H+ + NADPH + 5alpha-cholest-8-en-3-one → NADP+ + 5alpha-cholest-8-en-3beta-ol  (cytosol)
   Genes: Hsd17b7

55. RE3136
   5alpha-cholest-8-en-3beta-ol ⇌ 5alpha-cholest-7-en-3beta-ol  (cytosol)
   Genes: Ebp

56. HMR 1557
   H+ + NADH + o2 + 5alpha-cholest-7-en-3beta-ol → 2 h2o + NAD+ + cholesta-5,7-dien-3beta-ol  (cytosol)
   Genes: Sc5d

57. cholesterol monooxygenase, EC 1.14.15.6
   H+ + o2 + NADPH + chsterol c → h2o + NADP+ + 20-hydroxycholesterol  (mitochondrion)

58. Squalene synthase, EC 2.5.1.21
   H+ + NADPH + 2 farnesyl diphosphate → NADP+ + 2 diphosphate + squalene c30h50  (endoplasmic reticulum)
   Genes: Fdft1

59. Presqualene Diphosphate:Farnesyl-Diphosphate Farnesyltransferase
   H+ + NADPH + presqualene diphosphate ⇌ NADP+ + diphosphate + squalene c30h50  (endoplasmic reticulum)
   Genes: Fdft1

60. Squalene epoxidase, endoplasmic reticular (NADP), EC 1.14.13.132, 1.14.14.17, 1.14.99.7
   o2 + H+ + NADPH + squalene c30h50 → h2o + NADP+ + s squalene 2 3 epoxide c30h50o  (endoplasmic reticulum)
   Genes: Sqle

61. lanosterol synthase, EC 5.4.99.7
   s squalene 2 3 epoxide c30h50o → lanosterol c30h50o  (endoplasmic reticulum)
   Genes: Lss

62. cytochrome P450 lanosterol 14-alpha-demethylase
   3 o2 + 2 H+ + 3 NADPH + lanosterol c30h50o → 4 h2o + 3 NADP+ + 4 4 dimethylcholesta 8 14 24 trienol c29h46o + formate  (endoplasmic reticulum)
   Genes: LOC100762189

63. C-14 sterol reductase
   H+ + NADPH + 4 4 dimethylcholesta 8 14 24 trienol c29h46o ⇌ NADP+ + 4 4 dimethylzymosterol c29h48o  (endoplasmic reticulum)
   Genes: Tm7sf2

64. C-4 sterol methyl oxidase (4,4-dimethylzymosterol)
   3 o2 + 3 H+ + 3 NADPH + 4 4 dimethylzymosterol c29h48o → 4 h2o + 3 NADP+ + 4 methylzymosterol intermediate 1 c29h46o3  (endoplasmic reticulum)
   Genes: Msmo1 or Faxdc2

65. C-3 sterol dehydrogenase (4-methylzymosterol)
   NADP+ + 4 methylzymosterol intermediate 1 c29h46o3 ⇌ co2 + H+ + NADPH + 4 methylzymosterol intermediate 2 c28h44o  (endoplasmic reticulum)
   Genes: Nsdhl or LOC100768776

66. C-4 methyl sterol oxidase
   o2 + NADP+ + 4 methylzymosterol intermediate 2 c28h44o → co2 + H+ + NADPH + 5alpha-Cholesta-8,24-dien-3-one  (endoplasmic reticulum)
   Genes: Nsdhl

67. C-3 sterol keto reductase (zymosterol)
   H+ + NADPH + 5alpha-Cholesta-8,24-dien-3-one → NADP+ + zymosterol c27h44o  (endoplasmic reticulum)
   Genes: Hsd17b7

68. 24-dehydrocholesterol reductase [Precursor]
   zymosterol c27h44o + FADH2 → FAD + 5alpha-cholest-8-en-3beta-ol  (endoplasmic reticulum)
   Genes: Dhcr24

69. 3-beta-hydroxysteroid-delta(8),delta(7)-isomerase, EC 5.3.3.5
   5alpha-cholest-8-en-3beta-ol ⇌ 5alpha-cholest-7-en-3beta-ol  (endoplasmic reticulum)
   Genes: Ebp

70. Lathosterol oxidase, EC 1.14.21.6
   o2 + H+ + NADPH + 5alpha-cholest-7-en-3beta-ol → 2 h2o + NADP+ + cholesta-5,7-dien-3beta-ol  (endoplasmic reticulum)
   Genes: Sc5d or Cyp7a1

71. 7-dehydrocholesterol reductase, EC 1.3.1.21
   H+ + NADPH + cholesta-5,7-dien-3beta-ol → NADP+ + chsterol c  (endoplasmic reticulum)
   Genes: Dhcr7

72. Acyl Coenzyme A:Cholesterol O-Acyltransferase
   chsterol c + lauroyl coenzyme a → CoA + cholest-5-en-3beta-yl dodecanoate  (endoplasmic reticulum)
   Genes: Soat1 or Soat2

73. Steryl-Ester Acylhydrolase
   h2o + cholest-5-en-3beta-yl dodecanoate → H+ + chsterol c + dodecanoic acid  (endoplasmic reticulum)
   Genes: Lipa or Cel

74. Acyl Coenzyme A:Cholesterol O-Acyltransferase
   chsterol c + tridecanoyl coenzyme a → CoA + cholesterol-ester-tridec  (endoplasmic reticulum)
   Genes: Soat1 or Soat2

75. Steryl-Ester Acylhydrolase
   h2o + cholesterol-ester-tridec → H+ + chsterol c + tridecanoic acid  (endoplasmic reticulum)
   Genes: Lipa or Cel

76. Acyl Coenzyme A:Cholesterol O-Acyltransferase
   chsterol c + myristoyl coenzyme a → CoA + cholest-5-en-3beta-yl tetradecanoate  (endoplasmic reticulum)
   Genes: Soat1 or Soat2

77. Steryl-Ester Acylhydrolase
   h2o + cholest-5-en-3beta-yl tetradecanoate → H+ + chsterol c + tetradecanoic acid  (endoplasmic reticulum)
   Genes: Lipa or Cel

78. Acyl Coenzyme A:Cholesterol O-Acyltransferase
   chsterol c + 9e-tetradecenoyl coenzyme a → CoA + cholest-5-en-3b-yl (9z-tetradecenoate)  (endoplasmic reticulum)
   Genes: Soat1 or Soat2

79. Steryl-Ester Acylhydrolase
   h2o + cholest-5-en-3b-yl (9z-tetradecenoate) → H+ + chsterol c + 9e-tetradecenoic acid (n-c14:1)  (endoplasmic reticulum)
   Genes: Lipa or Cel

80. Acyl Coenzyme A:Cholesterol O-Acyltransferase
   chsterol c + cis-7-tetradecenoyl-CoA → CoA + cholesterol-ester-7-tetrade  (endoplasmic reticulum)
   Genes: Soat1 or Soat2

81. Steryl-Ester Acylhydrolase
   h2o + cholesterol-ester-7-tetrade → H+ + chsterol c + 7z-tetradecenoic acid  (endoplasmic reticulum)
   Genes: Lipa or Cel

82. Acyl Coenzyme A:Cholesterol O-Acyltransferase
   chsterol c + (5Z)-tetradecenoyl-CoA(4-) → CoA + cholesterol-ester-5-tetra  (endoplasmic reticulum)
   Genes: Soat1 or Soat2

83. Steryl-Ester Acylhydrolase
   h2o + cholesterol-ester-5-tetra → H+ + chsterol c + 5z-tetradecenoic acid  (endoplasmic reticulum)
   Genes: Lipa or Cel

84. Acyl Coenzyme A:Cholesterol O-Acyltransferase
   chsterol c + pentadecanoyl coenzyme a → CoA + cholest-5-en-3b-yl (pentadecanoate)  (endoplasmic reticulum)
   Genes: Soat1 or Soat2

85. Steryl-Ester Acylhydrolase
   h2o + cholest-5-en-3b-yl (pentadecanoate) → H+ + chsterol c + pentadecanoic acid  (endoplasmic reticulum)
   Genes: Lipa or Cel

86. Acyl Coenzyme A:Cholesterol O-Acyltransferase
   chsterol c + 7z-hexadecenoyl coenzyme a → CoA + cholesterol-ester-7-hexa  (endoplasmic reticulum)
   Genes: Soat1 or Soat2

87. Steryl-Ester Acylhydrolase
   h2o + cholesterol-ester-7-hexa → H+ + chsterol c + 7z-hexadecenoic acid  (endoplasmic reticulum)
   Genes: Lipa or Cel

88. Acyl Coenzyme A:Cholesterol O-Acyltransferase
   chsterol c + heptadecanoyl coenzyme a → CoA + cholest-5-en-3b-yl (heptadecanoate)  (endoplasmic reticulum)
   Genes: Soat1 or Soat2

89. Steryl-Ester Acylhydrolase
   h2o + cholest-5-en-3b-yl (heptadecanoate) → H+ + chsterol c + margaric acid  (endoplasmic reticulum)
   Genes: Lipa or Cel

90. Acyl Coenzyme A:Cholesterol O-Acyltransferase
   chsterol c + 10z-heptadecenoyl coenzyme a → CoA + cholest-5-en-3b-yl (9z-heptadecenoate)  (endoplasmic reticulum)
   Genes: Soat1 or Soat2

91. Steryl-Ester Acylhydrolase
   h2o + cholest-5-en-3b-yl (9z-heptadecenoate) → H+ + chsterol c + 10z-heptadecenoic acid  (endoplasmic reticulum)
   Genes: Lipa or Cel

92. Acyl Coenzyme A:Cholesterol O-Acyltransferase
   chsterol c + 9z-heptadecenoyl coenzyme a → CoA + cholesterol-ester-9-heptade  (endoplasmic reticulum)
   Genes: Soat1 or Soat2

93. Steryl-Ester Acylhydrolase
   h2o + cholesterol-ester-9-heptade → H+ + chsterol c + 9z-heptadecenoic acid  (endoplasmic reticulum)
   Genes: Lipa or Cel

94. Acyl Coenzyme A:Cholesterol O-Acyltransferase
   chsterol c + 13z-octadecenoyl coenzyme a → CoA + cholesterol-ester-13-octade  (endoplasmic reticulum)
   Genes: Soat1 or Soat2

95. Steryl-Ester Acylhydrolase
   h2o + cholesterol-ester-13-octade → H+ + chsterol c + 13z-octadecenoic acid  (endoplasmic reticulum)
   Genes: Lipa or Cel

96. Acyl Coenzyme A:Cholesterol O-Acyltransferase
   chsterol c + cis-vaccenoyl CoA → CoA + cholesterol-ester-cis-vac  (endoplasmic reticulum)
   Genes: Soat1 or Soat2

97. Steryl-Ester Acylhydrolase
   h2o + cholesterol-ester-cis-vac → H+ + chsterol c + vaccenic acid  (endoplasmic reticulum)
   Genes: Lipa or Cel

98. Acyl Coenzyme A:Cholesterol O-Acyltransferase
   chsterol c + 9e-octadecenoic acid → CoA + cholesterol-ester-9-octa  (endoplasmic reticulum)
   Genes: Soat1 or Soat2

99. Steryl-Ester Acylhydrolase
   h2o + cholesterol-ester-9-octa → H+ + chsterol c + elaidic acid  (endoplasmic reticulum)
   Genes: Lipa or Cel

100. Acyl Coenzyme A:Cholesterol O-Acyltransferase
   chsterol c + 6Z,9Z-octadecadienoyl-CoA → CoA + cholesterol-ester-6,9-octa  (endoplasmic reticulum)
   Genes: Soat1 or Soat2

101. Steryl-Ester Acylhydrolase
   h2o + cholesterol-ester-6,9-octa → H+ + chsterol c + linoelaidic acid (all trans c18:2)  (endoplasmic reticulum)
   Genes: Lipa or Cel

102. Acyl Coenzyme A:Cholesterol O-Acyltransferase
   chsterol c + nonadecanoyl coenzyme a → CoA + cholest-5-en-3beta-yl nonadecanoate  (endoplasmic reticulum)
   Genes: Soat1 or Soat2

103. Steryl-Ester Acylhydrolase
   h2o + cholest-5-en-3beta-yl nonadecanoate → H+ + chsterol c + nonadecanoic acid  (endoplasmic reticulum)
   Genes: Lipa or Cel

104. Acyl Coenzyme A:Cholesterol O-Acyltransferase
   chsterol c + arachidyl coenzyme a → CoA + cholest-5-en-3beta-yl eicosanoate  (endoplasmic reticulum)
   Genes: Soat1 or Soat2

105. Steryl-Ester Acylhydrolase
   h2o + cholest-5-en-3beta-yl eicosanoate → H+ + chsterol c + arachidic acid  (endoplasmic reticulum)
   Genes: Lipa or Cel

106. Acyl Coenzyme A:Cholesterol O-Acyltransferase
   chsterol c + 13z-eicosenoyl coenzyme a → CoA + cholesterol-ester-13-eicose  (endoplasmic reticulum)
   Genes: Soat1 or Soat2

107. Steryl-Ester Acylhydrolase
   h2o + cholesterol-ester-13-eicose → H+ + chsterol c + 13z-eicosenoic acid  (endoplasmic reticulum)
   Genes: Lipa or Cel

108. Acyl Coenzyme A:Cholesterol O-Acyltransferase
   chsterol c + 11-cis-eicosenoyl-coa → CoA + cholest-5-en-3beta-yl (11z-eicosenoate)  (endoplasmic reticulum)
   Genes: Soat1 or Soat2

109. Steryl-Ester Acylhydrolase
   h2o + cholest-5-en-3beta-yl (11z-eicosenoate) → H+ + chsterol c + 11-cis-eicosenoate  (endoplasmic reticulum)
   Genes: Lipa or Cel

110. Acyl Coenzyme A:Cholesterol O-Acyltransferase
   chsterol c + 9z-eicosenoyl coenzyme a → CoA + cholesterol-ester-9-eicose  (endoplasmic reticulum)
   Genes: Soat1 or Soat2

111. Steryl-Ester Acylhydrolase
   h2o + cholesterol-ester-9-eicose → H+ + chsterol c + 9z-eicosenoic acid  (endoplasmic reticulum)
   Genes: Lipa or Cel

112. Acyl Coenzyme A:Cholesterol O-Acyltransferase
   chsterol c + 8z,11z-eicosadienoyl coenzyme a → CoA + cholesterol-ester-8,11-eico  (endoplasmic reticulum)
   Genes: Soat1 or Soat2

113. Steryl-Ester Acylhydrolase
   h2o + cholesterol-ester-8,11-eico → H+ + chsterol c + 8z,11z-eicosadienoic acid  (endoplasmic reticulum)
   Genes: Lipa or Cel

114. Acyl Coenzyme A:Cholesterol O-Acyltransferase
   chsterol c + 5z,8z,11z-eicosatrienoyl coenzyme a → CoA + cholesterol-ester-5,8,11-eico  (endoplasmic reticulum)
   Genes: Soat1 or Soat2

115. Steryl-Ester Acylhydrolase
   h2o + cholesterol-ester-5,8,11-eico → chsterol c + 5z,8z,11z-eicosatrienoic acid  (endoplasmic reticulum)
   Genes: Lipa or Cel

116. Acyl Coenzyme A:Cholesterol O-Acyltransferase
   chsterol c + heneicosanoyl coenzyme a → CoA + cholesterol-ester-heneico  (endoplasmic reticulum)
   Genes: Soat1 or Soat2

117. Steryl-Ester Acylhydrolase
   h2o + cholesterol-ester-heneico → H+ + chsterol c + heneicosanoic acid  (endoplasmic reticulum)
   Genes: Lipa or Cel

118. Acyl Coenzyme A:Cholesterol O-Acyltransferase
   chsterol c + docosanoyl coenzyme a → CoA + cholest-5-en-3beta-yl docosanoate  (endoplasmic reticulum)
   Genes: Soat1 or Soat2

119. Steryl-Ester Acylhydrolase
   h2o + cholest-5-en-3beta-yl docosanoate → H+ + chsterol c + docosanoic acid  (endoplasmic reticulum)
   Genes: Lipa or Cel

120. Acyl Coenzyme A:Cholesterol O-Acyltransferase
   chsterol c + Docosenoyl-CoA → CoA + cholest-5-en-3b-yl (13z-docosenoate)  (endoplasmic reticulum)
   Genes: Soat1 or Soat2

121. Steryl-Ester Acylhydrolase
   h2o + cholest-5-en-3b-yl (13z-docosenoate) → H+ + chsterol c + 13-docosenoate  (endoplasmic reticulum)
   Genes: Lipa or Cel

122. Acyl Coenzyme A:Cholesterol O-Acyltransferase
   chsterol c + 11z-docosenoyl coenzyme a → CoA + cholesterol-ester-11-docose  (endoplasmic reticulum)
   Genes: Soat1 or Soat2

123. Steryl-Ester Acylhydrolase
   h2o + cholesterol-ester-11-docose → H+ + chsterol c + 11z-docosenoic acid  (endoplasmic reticulum)
   Genes: Lipa or Cel

124. Acyl Coenzyme A:Cholesterol O-Acyltransferase
   chsterol c + tricosanoyl coenzyme a → CoA + cholesterol-ester-trico  (endoplasmic reticulum)
   Genes: Soat1 or Soat2

125. Steryl-Ester Acylhydrolase
   h2o + cholesterol-ester-trico → H+ + chsterol c + tricosanoic acid  (endoplasmic reticulum)
   Genes: Lipa or Cel

126. Acyl Coenzyme A:Cholesterol O-Acyltransferase
   chsterol c + Lignoceroyl coenzyme A → CoA + cholesterol-ester-tetraco  (endoplasmic reticulum)
   Genes: Soat1 or Soat2

127. Steryl-Ester Acylhydrolase
   h2o + cholesterol-ester-tetraco → H+ + chsterol c + lignocerate  (endoplasmic reticulum)
   Genes: Lipa or Cel

128. Acyl Coenzyme A:Cholesterol O-Acyltransferase
   chsterol c + nervonyl coenzyme a → CoA + cholest-5-en-3beta-yl (15z-tetracosenoate)  (endoplasmic reticulum)
   Genes: Soat1 or Soat2

129. Steryl-Ester Acylhydrolase
   h2o + cholest-5-en-3beta-yl (15z-tetracosenoate) → H+ + chsterol c + nervonic acid  (endoplasmic reticulum)
   Genes: Lipa or Cel

130. Acyl Coenzyme A:Cholesterol O-Acyltransferase
   chsterol c + hexacosanoyl coa n c260coa c47h82n7o17p3s → CoA + cholesterol-ester-hexacosa  (endoplasmic reticulum)
   Genes: Soat1 or Soat2

131. Steryl-Ester Acylhydrolase
   h2o + cholesterol-ester-hexacosa → H+ + chsterol c + Hexacosanoic acid  (endoplasmic reticulum)
   Genes: Lipa or Cel

132. Acyl Coenzyme A:Cholesterol O-Acyltransferase
   chsterol c + 17z-hexacosenoyl coenzyme a → CoA + cholesterol-ester-hexecose  (endoplasmic reticulum)
   Genes: Soat1 or Soat2

133. Steryl-Ester Acylhydrolase
   h2o + cholesterol-ester-hexecose → H+ + chsterol c + 17z-hexacosenoic acid  (endoplasmic reticulum)
   Genes: Lipa or Cel

134. Acyl Coenzyme A:Cholesterol O-Acyltransferase
   chsterol c + stearidonyl coenzyme a → CoA + cholesterol-ester-6,9,12,15-octa  (endoplasmic reticulum)
   Genes: Soat1 or Soat2

135. Steryl-Ester Acylhydrolase
   h2o + cholesterol-ester-6,9,12,15-octa → H+ + chsterol c + stearidonic acid c18:4, n-3  (endoplasmic reticulum)
   Genes: Lipa or Cel

136. Acyl Coenzyme A:Cholesterol O-Acyltransferase
   chsterol c + eicosatetranoyl coenzyme a → CoA + cholesterol-ester-8,11,14,17-eico  (endoplasmic reticulum)
   Genes: Soat1 or Soat2

137. Steryl-Ester Acylhydrolase
   h2o + cholesterol-ester-8,11,14,17-eico → H+ + chsterol c + omega-3-arachidonic acid  (endoplasmic reticulum)
   Genes: Lipa or Cel

138. Acyl Coenzyme A:Cholesterol O-Acyltransferase
   chsterol c + timnodonyl coenzyme a → CoA + Cholest-5-En-3Beta-Yl (5Z,8Z,11Z,14Z,17Z-Eicosapentaenoate)  (endoplasmic reticulum)
   Genes: Soat1 or Soat2

139. Steryl-Ester Acylhydrolase
   h2o + Cholest-5-En-3Beta-Yl (5Z,8Z,11Z,14Z,17Z-Eicosapentaenoate) → H+ + chsterol c + 5,8,11,14,17-eicosapentenoic acid  (endoplasmic reticulum)
   Genes: Lipa or Cel

140. Acyl Coenzyme A:Cholesterol O-Acyltransferase
   chsterol c + clupanodonyl coa → CoA + cholest-5-en-3beta-yl (7z,10z,13z,16z,19z-docosapentaenoate)  (endoplasmic reticulum)
   Genes: Soat1 or Soat2

141. Steryl-Ester Acylhydrolase
   h2o + cholest-5-en-3beta-yl (7z,10z,13z,16z,19z-docosapentaenoate) → H+ + chsterol c + docosapentaenoic acid  (endoplasmic reticulum)
   Genes: Lipa or Cel

142. Acyl Coenzyme A:Cholesterol O-Acyltransferase
   chsterol c + tetracosapentaenoyl coenzyme a, n-3 → CoA + cholesterol-ester-9,12,15,18,21-tetra  (endoplasmic reticulum)
   Genes: Soat1 or Soat2

143. Steryl-Ester Acylhydrolase
   h2o + cholesterol-ester-9,12,15,18,21-tetra → H+ + chsterol c + 9z,12z,15z,18z,21z-tetracosapentaenoic acid  (endoplasmic reticulum)
   Genes: Lipa or Cel

144. Acyl Coenzyme A:Cholesterol O-Acyltransferase
   chsterol c + tetracosahexaenoyl coenzyme a → CoA + cholesterol-ester-6,9,12,15,18,21-tetra  (endoplasmic reticulum)
   Genes: Soat1 or Soat2

145. Steryl-Ester Acylhydrolase
   h2o + cholesterol-ester-6,9,12,15,18,21-tetra → H+ + chsterol c + 6z,9z,12z,15z,18z,21z-tetracosahexaenoic acid  (endoplasmic reticulum)
   Genes: Lipa or Cel

146. Acyl Coenzyme A:Cholesterol O-Acyltransferase
   chsterol c + cervonyl coenzyme a → CoA + Cholest-5-En-3Beta-Yl (4Z,7Z,10Z,13Z,16Z,19Z-Docosahexaenoate)  (endoplasmic reticulum)
   Genes: Soat1 or Soat2

147. Steryl-Ester Acylhydrolase
   h2o + Cholest-5-En-3Beta-Yl (4Z,7Z,10Z,13Z,16Z,19Z-Docosahexaenoate) → H+ + chsterol c + cervonic acid, c22:6 n-3  (endoplasmic reticulum)
   Genes: Lipa or Cel

148. Acyl Coenzyme A:Cholesterol O-Acyltransferase
   chsterol c + 11z,14z,17z-eicosatrienoyl coenzyme a → CoA + cholesterol-ester-11,14,17-eico  (endoplasmic reticulum)
   Genes: Soat1 or Soat2

149. Steryl-Ester Acylhydrolase
   h2o + cholesterol-ester-11,14,17-eico → H+ + chsterol c + 11z,14z,17z-eicosatrienoic acid  (endoplasmic reticulum)
   Genes: Lipa or Cel

150. Acyl Coenzyme A:Cholesterol O-Acyltransferase
   chsterol c + 13z,16z,19z-docosatrienoyl coenzyme a → CoA + cholesterol-ester-13,16,19-doco  (endoplasmic reticulum)
   Genes: Soat1 or Soat2

151. Steryl-Ester Acylhydrolase
   h2o + cholesterol-ester-13,16,19-doco → H+ + chsterol c + 13z,16z,19z-docosatrienoic acid  (endoplasmic reticulum)
   Genes: Lipa or Cel

152. Acyl Coenzyme A:Cholesterol O-Acyltransferase
   chsterol c + dihomo-gamma-linolenyl coenzyme a → CoA + cholest-5-en-3beta-yl (8z,11z,14z-eicosatrienoate)  (endoplasmic reticulum)
   Genes: Soat1 or Soat2

153. Steryl-Ester Acylhydrolase
   h2o + cholest-5-en-3beta-yl (8z,11z,14z-eicosatrienoate) → H+ + chsterol c + dihomo-gamma-linolenic acid (n-6)  (endoplasmic reticulum)
   Genes: Lipa or Cel

154. Acyl Coenzyme A:Cholesterol O-Acyltransferase
   chsterol c + adrenyl coenzyme a → CoA + cholest-5-en-3beta-yl (7z,10z,13z,16z-docosatetraenoate)  (endoplasmic reticulum)
   Genes: Soat1 or Soat2

155. Steryl-Ester Acylhydrolase
   h2o + cholest-5-en-3beta-yl (7z,10z,13z,16z-docosatetraenoate) → H+ + chsterol c + adrenic acid  (endoplasmic reticulum)
   Genes: Lipa or Cel

156. Acyl Coenzyme A:Cholesterol O-Acyltransferase
   chsterol c + tetracosatetraenoyl coenzyme a → CoA + cholesterol-ester-9,12,15,18-tetraco  (endoplasmic reticulum)
   Genes: Soat1 or Soat2

157. Steryl-Ester Acylhydrolase
   h2o + cholesterol-ester-9,12,15,18-tetraco → H+ + chsterol c + 9z,12z,15z,18z-tetracosatetraenoic acid  (endoplasmic reticulum)
   Genes: Lipa or Cel

158. Acyl Coenzyme A:Cholesterol O-Acyltransferase
   chsterol c + tetracosapentaenoyl coenzyme a, n-6 → CoA + cholesterol-ester-6,9,12,15,18-tetraco  (endoplasmic reticulum)
   Genes: Soat1 or Soat2

159. Steryl-Ester Acylhydrolase
   h2o + cholesterol-ester-6,9,12,15,18-tetraco → H+ + chsterol c + 6z,9z,12z,15z,18z-tetracosapentaenoic acid  (endoplasmic reticulum)
   Genes: Lipa or Cel

160. Acyl Coenzyme A:Cholesterol O-Acyltransferase
   chsterol c + docosa-4,7,10,13,16-pentaenoyl coenzyme a → CoA + cholesterol-ester-4,7,10,13,16-docosa  (endoplasmic reticulum)
   Genes: Soat1 or Soat2

161. Steryl-Ester Acylhydrolase
   h2o + cholesterol-ester-4,7,10,13,16-docosa → H+ + chsterol c + (4z,7z,10z,13z,16z)-docosa-4,7,10,13,16-pentaenoic acid  (endoplasmic reticulum)
   Genes: Lipa or Cel

162. Acyl Coenzyme A:Cholesterol O-Acyltransferase
   chsterol c + (11z,14z)-icosadienoyl coenzyme a → CoA + cholest-5-en-3beta-yl (11z,14z-eicosadienoate)  (endoplasmic reticulum)
   Genes: Soat1 or Soat2

163. Steryl-Ester Acylhydrolase
   h2o + cholest-5-en-3beta-yl (11z,14z-eicosadienoate) → H+ + chsterol c + 11z,14z-eicosadienoic acid  (endoplasmic reticulum)
   Genes: Lipa or Cel

164. Acyl Coenzyme A:Cholesterol O-Acyltransferase
   chsterol c + 13z,16z-docosadienoyl coenzyme a → CoA + cholest-5-en-3beta-yl (13z,16z-docosadienoate)  (endoplasmic reticulum)
   Genes: Soat1 or Soat2

165. Steryl-Ester Acylhydrolase
   h2o + cholest-5-en-3beta-yl (13z,16z-docosadienoate) → H+ + chsterol c + 13z,16z-docosadienoic acid  (endoplasmic reticulum)
   Genes: Lipa or Cel

166. lanosterol D24-reductase Biosynthesis of steroids EC:1.3.1.72
   NADP+ + 5alpha-cholest-7-en-3beta-ol ⇌ H+ + NADPH + 5alpha-cholesta-7,24-dien-3beta-ol  (endoplasmic reticulum)
   Genes: Dhcr24

167. 24-dehydrocholesterol reductase [Precursor]
   FADH2 + 5alpha-cholesta-7,24-dien-3beta-ol → FAD + 5alpha-cholest-7-en-3beta-ol  (endoplasmic reticulum)
   Genes: Dhcr24 or Cyp7a1

168. Lathosterol oxidase
   o2 + H+ + NADPH + 5alpha-cholesta-7,24-dien-3beta-ol → 2 h2o + NADP+ + 7-dehydrodesmosterol  (endoplasmic reticulum)
   Genes: Sc5d

169. 7-dehydrocholesterol reductase, EC 1.3.1.21
   H+ + NADPH + 7-dehydrodesmosterol → NADP+ + desmosterol; 3beta-cholesta-5,24-dien-3-ol  (endoplasmic reticulum)
   Genes: Dhcr7

170. 24-dehydrocholesterol reductase [Precursor]
   FADH2 + desmosterol; 3beta-cholesta-5,24-dien-3-ol → FAD + chsterol c  (endoplasmic reticulum)
   Genes: Dhcr24

171. 24-dehydrocholesterol reductase (NADPH), EC 1.3.1.72
   H+ + NADPH + zymosterol c27h44o ⇌ NADP+ + 5alpha-cholest-8-en-3beta-ol  (endoplasmic reticulum)
   Genes: Dhcr24

172. 3-beta-hydroxysteroid-delta(8),delta(7)-isomerase, EC 5.3.3.5
   zymosterol c27h44o → 5alpha-cholesta-7,24-dien-3beta-ol  (endoplasmic reticulum)
   Genes: Ebp

173. C-4 methyl sterol oxidase
   o2 + NAD+ + 4 methylzymosterol intermediate 2 c28h44o → co2 + H+ + NADH + 5alpha-Cholesta-8,24-dien-3-one  (endoplasmic reticulum)
   Genes: Msmo1 or Nsdhl or Faxdc2

174. C-3 sterol dehydrogenase (4-methylzymosterol), EC 5.3.3.1
   NAD+ + 4 methylzymosterol intermediate 1 c29h46o3 → co2 + H+ + NADH + 4 methylzymosterol intermediate 2 c28h44o  (endoplasmic reticulum)
   Genes: Nsdhl or LOC100768776

175. Farnesyl-diphosphate farnesyltransferase
   2 farnesyl diphosphate → presqualene diphosphate + diphosphate  (endoplasmic reticulum)
   Genes: Fdft1

176. Hydroxymethylglutaryl CoA synthase (ir)
   h2o + acetyl-coa + acetoacetyl-coa → CoA + H+ + hydroxymethylglutaryl coa c27h39n7o20p3s  (mitochondrion)
   Genes: Hmgcs2

177. hydroxymethylglutaryl-CoA lyase, EC 4.1.3.4
   hydroxymethylglutaryl coa c27h39n7o20p3s → acetyl-coa + acetoacetate  (mitochondrion)
   Genes: Hmgcl

178. acetoacetyl-CoA synthetase, EC 6.2.1.16
   CoA + atp c10h12n5o13p3 + acetoacetate → amp c10h12n5o7p + diphosphate + acetoacetyl-coa  (mitochondrion)
   Genes: Aacs

Genes: Acat1, Tm7sf2, Nsdhl, LOC100768776, Hsd17b7, Msmo1, Faxdc2, Soat1, Soat2, Dhcr24, Cyp7a1, Dhcr7, Fdps, Ggps1, Mvd, Ebp, Hmgcr, Hmgcs1, Hmgcs2, Hmgcl, Lss, LOC100762189, Lbr, Sc5d, Lipa, Cel, Idi1, Idi2, Mvk, Pmvk, Fdft1, Sqle, Aacs